1285.5 (emmamglass/ProbioticsAndWomensHealth): Sulfur metabolism
Organism: Staphylococcus intermedius
6 reactions and 9 genes.
The model file names no subsystems; reactions are grouped by the subsystem or pathway that their identifiers have in BiGG, VMH, KEGG or MetaCyc, so a group may be only a fragment of its pathway.
Identifiers like sdp:NCTC12225_00234 are KEGG genes, often of other species, which seem to stand in for this genome's matching genes.

1. thiosulfate:6-decylubiquinone oxidoreductase (rxn04961_c), EC 1.8.5.2
   Decylubiquinone + 2 H2S2O3 <-> Decylubiquinol + Tetrathionate  (cytosol)
   Genes: sdp:NCTC12225_00234 or sdp:NCTC12225_00155

2. alkanesulfonate, reduced-FMN:oxygen oxidoreductase (rxn07204_c), EC 1.14.14.5
   Alkanesulfonate + FMNH2 + O2 <-> FMN + RCHO + H2O + Sulfite  (cytosol)
   Genes: pam:PANA_1376 or sdp:NCTC12225_00189

3. 3'-Phospho-5'-Adenylyl Sulfate 3'-Phosphohydrolase (rxn33222_c), EC 3.1.3.7
   3-phosphoadenylylsulfate + H2O -> Phosphate + APS  (cytosol)
   Genes: flm:MY04_2966 or pca:Pcar_1558 or ssd:SPSINT_1460

4. L-Homocysteine Hydrogen-Sulfide-Lyase (Deaminating; 2-Oxobutanoate-Forming) (rxn00949_c), EC 4.4.1.2
   H2O + Homocysteine -> NH3 + H+ + 2-Oxobutyrate + H2S  (cytosol)
   Genes: ssd:SPSINT_0116

5. hydrogen-sulfide:flavocytochrome c oxidoreductase (rxn16341_c), EC 1.8.2.3
   2 Cytochrome c3+ + H2S <-> S + H+ + 2 Cytochrome c2+  (cytosol)
   Genes: mpt:Mpe_A1476

6. sulfur:oxygen oxidoreductase (hydrogen-sulfide- and sulfite-forming) (rxn05093_c), EC 1.13.11.55
   4 H2O + O2 + 4 S -> 4 H+ + 2 Sulfite + 2 H2S  (cytosol)